One subsystem of 892_or_mb1_mdr_rdr_dp_mb2_lib_bz_fix (JorgeAEP/JorgeEspejel_MasterThesis), a genome-scale metabolic model of an organism or community that the file does not name: 3 reactions and 4 genes.
The model file names no subsystems; reactions are grouped by the subsystem or pathway that their identifiers have in BiGG, VMH, KEGG or MetaCyc, so a group may be only a fragment of its pathway.

- 2-Dehydro-D-gluconate + ATP + 2 H+ -> 6-Phospho-2-dehydro-D-gluconate + ADP in the cytosol. Dehydrogluconokinase (EC 2.7.1.13), encoded by OIDAAP_04961.
- 6-Phospho-2-dehydro-D-gluconate + Nicotinamide adenine dinucleotide phosphate - reduced <-> 6-Phospho-D-gluconate + 2 H+ + Nicotinamide adenine dinucleotide phosphate in the cytosol. Phosphogluconate 2 dehydrogenase (EC 1.1.1.43), encoded by OIDAAP_03935.
- D-Gluconate [periplasm] + Ubiquinone-8 [cytosol] <-> 2-Dehydro-D-gluconate [periplasm] + Ubiquinol-8 [cytosol]. Gluconate 2 dehydrogenase  periplasm, encoded by OIDAAP_01713 and OIDAAP_03019.

Subsystem: Glycolysis